# Cardiolipin Biosynthesis CL(10:0/14:1(11Z)/20:0/22:0) (SMP0003632, PW004430)

Organism: Saccharomyces cerevisiae
Category: Metabolic

## Description
The biosynthesis of cardiolipin (CL) begins in the endoplasmic reticulum. Glycerone phosphate interacts with an NADPH resulting in the release of NADP and glycerol 3-phosphate. Glycerol 3-phosphate reacts with glycerol-3-phosphate O-acyltransferase resulting in the release of 1-acyl-sn-glycerol 3-phosphate (lysophosphatidic acid or LysoPA). The resulting compound reacts with an acyl-CoA via lysophosphatidate acyltransferase, resulting in the release of a phosphatidic acid (PA or 1,2-diacyl-sn-glycerol 3-phosphate). Phosphatidic acid is transported to the mitochondrial outer membrane. Once in, it gets transported into the mitochondrial inner membrane. The phosphatidic acid reacts with cytidine triphosphate through a phosphatidate cytidyltransferase resulting in the release of a CDP-diacylglycerol (CDP-DG). The resulting compound reacts with a glycerol 3-phosphate through a CDP-diacylglycerol-glycerol-3-phosphate 3-phosphatidyltransferase resulting in the release of cytidine monophosphate and phosphatidylglycerophosphate (PGP). PGP reacts with phosphatidylglycerophosphatase GEP4 resulting in the release of phosphatidylglycerol (PG). PG reacts with a CDP-DG through a cardiolipin synthase resulting in the release of CL and cytidine monophosphate. Cardiolipin remodelling begins with the removal of an acyl chain to form 1-monolysocardiolipin (1-MLCL) via the lipase Cld1p. This is followed by the enzyme Taz1p transferring an acyl chain from a phospholipid (e.g. phosphatidylcholine) to reform cardiolipin.

## Steps
1. Hydrogen Ion + Glycerone phosphate + NADPH => NADP + Glycerol 3-phosphate
2. (2E)-Hexadecenoyl-CoA + Glycerol 3-phosphate => Coenzyme A + 1-palmitoylglycerol 3-phosphate; enzyme: Glycerol-3-phosphate O-acyltransferase (GPT2, SCT1)
3. Palmityl-CoA + 1-palmitoylglycerol 3-phosphate => Coenzyme A + PA(10:0/14:1(11Z)); enzyme: oleoyl-CoA: lysophosphatidate acyltransferase (LOA1, ALE1, TGL4, SLC1, TGL5)
4. Transport: PA(10:0/14:1(11Z)) [Endoplasmic Reticulum] => PA(10:0/14:1(11Z)) [Mitochondrial Outer Membrane]; transporter: ERMES COMPLEX (MMM1, MDM12, MDM10, MDM34)
5. Transport: PA(10:0/14:1(11Z)) [Mitochondrial Outer Membrane] => PA(10:0/14:1(11Z)) [Inner Membrane]; transporter: Ups1/Mdm35p heterodimer (UPS1, MDM35)
6. Cytidine triphosphate + Hydrogen Ion + PA(10:0/14:1(11Z)) => CDP-DG(10:0/14:1(11Z)) + Pyrophosphate; enzyme: Phosphatidate cytidylyltransferase (CDS1, TAM41); EC 2.7.7.41
7. CDP-DG(10:0/14:1(11Z)) + Glycerol 3-phosphate => Cytidine monophosphate + PGP(16:0/16:0) + Hydrogen Ion; enzyme: CDP-diacylglycerol--glycerol-3-phosphate 3-phosphatidyltransferase (PGS1); EC 2.7.8.5
8. Water + PGP(16:0/16:0) => PG(16:0/16:0) + Phosphate; enzyme: Phosphatidylglycerophosphatase GEP4, mitochondrial (GEP4); EC 3.1.3.27
9. PG(16:0/16:0) + CDP-DG(20:0/22:0) => Cytidine monophosphate + CL(10:0/14:1(11Z)/20:0/22:0) + Hydrogen Ion; enzyme: Cardiolipin synthase (CMP-forming) (CRD1); EC 2.7.8.41
10. CL(10:0/14:1(11Z)/20:0/22:0) => CL(10:0/14:1(11Z)/20:0/22:0) (the change is not specified)
11. CL(10:0/14:1(11Z)/20:0/22:0) => 1-MLCL(0:0/16:0/16:0/16:0); enzyme: lipase Cldp1 (CENPK1137D_3078)
12. 1-MLCL(0:0/16:0/16:0/16:0) => 2-MLCL(16:0/16:0/16:0/0:0)
13. 2-MLCL(16:0/16:0/16:0/0:0) => 2-MLCL(16:0/16:0/16:0/0:0) (the change is not specified)
14. 2-MLCL(16:0/16:0/16:0/0:0) => CL(10:0/14:1(11Z)/20:0/22:0); enzyme: transacylase Taz1p (CENPK1137D_1833)

## Proteins
Glycerol-3-phosphate O-acyltransferase 2 (GPT2, P36148); Glycerol-3-phosphate O-acyltransferase 1 (SCT1, P32784); acyl-CoA:lyso-phospholipid acyltransferase (ALE1, Q08548); Probable 1-acyl-sn-glycerol-3-phosphate acyltransferase (SLC1, P33333); Lipase 4 (TGL4, P36165); Lysophosphatidic acid:oleoyl-CoA acyltransferase 1 (LOA1, Q06508); Lipase 5 (TGL5, Q12043); CDP-diacylglycerol--glycerol-3-phosphate 3-phosphatidyltransferase (PGS1, P25578); Phosphatidate cytidylyltransferase, mitochondrial (TAM41, P53230); Phosphatidylglycerophosphatase GEP4, mitochondrial (GEP4, P38812); Protein UPS1, mitochondrial (UPS1, Q05776); Mitochondrial distribution and morphology protein 34 (MDM34, P53083); Phosphatidate cytidylyltransferase (CDS1, P38221); Mitochondrial distribution and morphology protein 35 (MDM35, O60200); Maintenance of mitochondrial morphology protein 1 (MMM1, P41800); Mitochondrial distribution and morphology protein 10 (MDM10, P18409); Mitochondrial distribution and morphology protein 12 (MDM12, Q92328); Cardiolipin synthase (CMP-forming) (CRD1, Q07560); lipase Cldp1 (CENPK1137D_3078, N1P9W4); transacylase Taz1p (CENPK1137D_1833, N1NWI7)

## Metabolites
(2E)-Hexadecenoyl-CoA; 1-MLCL(0:0/16:0/16:0/16:0); 1-palmitoylglycerol 3-phosphate; 2-MLCL(16:0/16:0/16:0/0:0); CDP-DG(10:0/14:1(11Z)); CDP-DG(20:0/22:0); CL(10:0/14:1(11Z)/20:0/22:0); Coenzyme A; Cytidine monophosphate; Cytidine triphosphate; Glycerol 3-phosphate; Glycerone phosphate; Hydrogen Ion; NADP; NADPH; PA(10:0/14:1(11Z)); PG(16:0/16:0); PGP(16:0/16:0); Palmityl-CoA; Phosphate; Pyrophosphate; Water